One subsystem of Bacillus cereus AH187 (F4810/72) (Tharos-ux/miscoto_tp), a genome-scale metabolic model of Bacillus cereus AH187: 3 reactions and 1 gene.

1. myo-inositol 1-phosphatase, EC 3.1.3.25
   H2O + 1D-myo-inositol 1-phosphate(2-) → phosphate + myo-inositol  (cytosol)
   Genes: 6666666.58844.peg.4243

2. myo-inositol 3-phosphatase, EC 3.1.3.25
   H2O + 1D-myo-inositol 3-phosphate(2-) → phosphate + myo-inositol  (cytosol)
   Genes: 6666666.58844.peg.4243

3. myo-inositol 4-phosphatase, EC 3.1.3.25
   H2O + 1D-myo-inositol 4-phosphate(2-) → phosphate + myo-inositol  (cytosol)
   Genes: 6666666.58844.peg.4243

Subsystem: Inositol phosphate metabolism